Purine metabolism in Gardnerella vaginalis
Subsystem of 2702.174 (emmamglass/bacterialvaginosis_interactions), a genome-scale metabolic model of Gardnerella vaginalis. It holds 57 reactions and 56 genes.
The model file names no subsystems; reactions are grouped by the subsystem or pathway that their identifiers have in BiGG, VMH, KEGG or MetaCyc, so a group may be only a fragment of its pathway.
The model names genes by KEGG entries, such as pcay:FRD00_13355. These are probably homologs, not this organism's own genes.

- PPi + APS → ATP + Sulfate in the cytosol. Sulfate Adenylyltransferase (EC 2.7.7.4), encoded by pcay:FRD00_13355 or pmob:HG718_01310 or azt:TSH58p_03810 or rpe:RPE_1761 or abq:ABAZ39_06030.
- ATP + APS ⇌ 3-phosphoadenylylsulfate + ADP + H+ in the cytosol. Adenylylsulfate Kinase (EC 2.7.1.25), encoded by pcay:FRD00_13355 or pmob:HG718_01310 or azt:TSH58p_03810 or rpe:RPE_1761 or abq:ABAZ39_06030.
- H2O + ATP → Phosphate + ADP + H+ in the cytosol. 3.6.4.9-RXN (EC 3.6.1.15, 3.6.1.3, 3.6.1.5), encoded by mbur:EQU24_09900 or cmq:B840_02390 or cki:Calkr_2296 or opr:Ocepr_0567.
- 5'-Phosphoribosyl-4-carboxy-5-aminoimidazole → H+ + 5-phosphoribosyl-5-carboxyaminoimidazole in the cytosol. 5-carboxyamino-1-(5-phospho-D-ribosyl)imidazole carboxymutase (EC 5.4.99.18), encoded by gva:HMPREF0424_1038.
- ATP → cAMP + PPi + H+ in the cytosol. Adenylate Cyclase, Nucleus (EC 4.6.1.1), encoded by arp:NIES39_A07050 or ter:Tery_3412 or aba:Acid345_2395 or lfs:HFV01_24045.
- GTP → cGMP + PPi + H+ in the cytosol. Guanylate Cyclase, Nucleus (EC 4.6.1.1, 4.6.1.2), encoded by arp:NIES39_A07050 or ter:Tery_3412 or aba:Acid345_2395 or lfs:HFV01_24045.
- H2O + L-Glutamine + PRPP → 5-Phosphoribosylamine + PPi + L-Glutamate + H+ in the cytosol. Glutamine Ribosylpyrophosphate 5-Phosphate Amidotransferase (EC 2.4.2.14), encoded by gva:HMPREF0424_1032.
- ATP + Glycine + 5-Phosphoribosylamine → ADP + Phosphate + H+ + GAR in the cytosol. Phosphoribosylglycinamide Synthetase (EC 6.3.4.13), encoded by gva:HMPREF0424_1034.
- 10-Formyltetrahydrofolate + GAR ⇌ H+ + Tetrahydrofolate + N-Formyl-GAR in the cytosol. Phosphoribosylglycinamide Formyltransferase (EC 2.1.2.2), encoded by gva:HMPREF0424_1029.
- 10-Formyltetrahydrofolate + AICAR ⇌ Tetrahydrofolate + FAICAR in the cytosol. 10-Formyltetrahydrofolate:5'-phosphoribosyl-5-amino-4- (EC 2.1.2.3), encoded by gva:HMPREF0424_0832.
- FAICAR → IMP + H2O in the cytosol. IMP 1,2-hydrolase (decyclizing) (EC 2.1.2.3, 3.5.4.10), encoded by gva:HMPREF0424_0832.
- H2O + NAD + IMP ⇌ NADH + H+ + XMP in the cytosol. IMP dehydrogenase (EC 1.1.1.205), encoded by gva:HMPREF0424_1082 or gva:HMPREF0424_0814.
- ATP + NH3 + XMP → PPi + AMP + 3 H+ + GMP in the cytosol. Gmp Synthetase (EC 6.3.4.1, 6.3.5.2), encoded by gva:HMPREF0424_0626.
- ATP + H+ + GMP ⇌ ADP + GDP in the cytosol. Guanylate Kinase (EC 2.7.4.8), encoded by gva:HMPREF0424_0915.
- H2O + ATP + L-Glutamine + XMP → PPi + AMP + L-Glutamate + 3 H+ + GMP in the cytosol. GMP synthase (EC 6.3.5.2), encoded by gva:HMPREF0424_0626.
- GTP + L-Aspartate + IMP → Phosphate + GDP + 2 H+ + Adenylosuccinate in the cytosol. ADENYLOSUCCINATE-SYNTHASE-RXN (EC 6.3.4.4), encoded by gva:HMPREF0424_0115.
- Adenylosuccinate ⇌ AMP + Fumarate in the cytosol. 6-N-(1,2-dicarboxyethyl)AMP AMP-lyase (EC 4.3.2.2), encoded by gva:HMPREF0424_0707.
- SAICAR ⇌ Fumarate + AICAR in the cytosol. 6-N-(1,2-Dicarboxyethyl)Amp Amp-Lyase (EC 4.3.2.2), encoded by gva:HMPREF0424_0707.
- H2O + ATP + L-Glutamine + N-Formyl-GAR → 5'-Phosphoribosylformylglycinamidine + ADP + Phosphate + L-Glutamate + H+ in the cytosol. Phosphoribosylformylglycinamidine Synthase (EC 6.3.5.3), encoded by gva:HMPREF0424_1031.
- ATP + 5'-Phosphoribosylformylglycinamidine ⇌ ADP + Phosphate + H+ + AIR in the cytosol. Phosphoribosylformylglycinamidine Cyclo-Ligase (EC 6.3.3.1), encoded by bpro:PMF13cell1_05378 or ruk:A4V00_16220 or gva:HMPREF0424_1033.
- H2CO3 + AIR + ATP → 5-phosphoribosyl-5-carboxyaminoimidazole + ADP + Phosphate + 2 H+ in the cytosol. 5-Amino-1-(5-Phospho-D-Ribosyl)Imidazole:Carbon-Dioxide Ligase (Adp-Forming) (EC 6.3.4.18), encoded by gva:HMPREF0424_1039.
- ATP + APS → AppppA + Sulfate + H+ in the cytosol. APS:ATP adenylyltransferase (EC 2.7.7.53), encoded by noy:EXE57_16890.
- H2O + AppppA ⇌ ATP + AMP + H+ in the cytosol. P1,P4-Bis(5'-Adenosyl)-Tetraphosphate Adenylohydrolase (EC 3.6.1.17, 3.6.1.61), encoded by pas:Pars_2202.
- ATP + ADP → Phosphate + H+ + AppppA in the cytosol. ADP:ATP adenylyltransferase (EC 2.7.7.53), encoded by noy:EXE57_16890.
- ATP + GTP ⇌ Guanosine 5'-triphosphate,3'-diphosphate + AMP + 2 H+ in the cytosol. Gtp Diphosphokinase (EC 2.7.6.5), encoded by gvh:HMPREF9231_0300 or gva:HMPREF0424_0704 or gva:HMPREF0424_1091.
- H2O + Guanosine 5'-triphosphate,3'-diphosphate → Phosphate + H+ + Guanosine 3',5'-bis(diphosphate) in the cytosol. Guanosine-5'-Triphosphate,3'-Diphosphate Pyrophosphatase (EC 3.6.1.11, 3.6.1.40), encoded by gva:HMPREF0424_0667.
- Guanosine 3',5'-bis(diphosphate) + H2O → PPi + GDP in the cytosol. Guanosine-3',5'-bis(diphosphate) 3'-pyrophosphohydrolase (EC 3.1.7.2), encoded by gva:HMPREF0424_0704.
- dAMP + ATP + H+ ⇌ dADP + ADP in the cytosol. Atp:Damp Phosphotransferase (EC 2.7.4.11, 2.7.4.3), encoded by gva:HMPREF0424_0272.
- Phosphoenolpyruvate + H+ + dADP ⇌ dATP + Pyruvate in the cytosol. dATP:pyruvate 2-O-phosphotransferase (EC 2.7.1.40), encoded by gva:HMPREF0424_0607.
- GDP + Phosphoenolpyruvate + H+ ⇌ Pyruvate + GTP in the cytosol. GTP:pyruvate 2-O-phosphotransferase (EC 2.7.1.40), encoded by gva:HMPREF0424_0607.
- dGDP + Phosphoenolpyruvate + H+ ⇌ Pyruvate + dGTP in the cytosol. dATP:pyruvate O2-phosphotransferase (EC 2.7.1.40), encoded by gva:HMPREF0424_0607.
- dGTP + H2O → dGMP + PPi + 2 H+ in the cytosol. 2'-Deoxyguanosine 5'-triphosphate diphosphohydrolase (EC 3.6.1.-, 3.6.1.19), encoded by cst:CLOST_0588 or gva:HMPREF0424_0340.
- ATP + H+ + dGMP ⇌ ADP + dGDP in the cytosol. Dgmp Phosphotransferase (EC 2.7.4.12, 2.7.4.8), encoded by gva:HMPREF0424_0915.
- GDP + trdrd ⇌ H2O + dGDP + trdox in the cytosol. 2'-Deoxyguanosine 5'-diphosphate:oxidized-thioredoxin (EC 1.17.4.1), encoded by kcr:Kcr_0134 or gva:HMPREF0424_0176 or jpo:G7058_09485 or gva:HMPREF0424_0177.
- ADP + trdrd ⇌ H2O + dADP + trdox in the cytosol. 2'-Deoxyadenosine 5'-diphosphate:oxidized-thioredoxin (EC 1.17.4.1), encoded by kcr:Kcr_0134 or gva:HMPREF0424_0176 or jpo:G7058_09485 or gva:HMPREF0424_0177.
- H2O + dGTP ⇌ Deoxyguanosine + Triphosphate + H+ in the cytosol. dGTP triphosphohydrolase (EC 3.1.5.1), encoded by gva:HMPREF0424_1051.
- ATP + AMP + H+ ⇌ 2 ADP in the cytosol. Adenylokinase (EC 2.7.4.3), encoded by gva:HMPREF0424_0272.
- (S)-(+)-allantoin + H2O → Allantoate + H+ in the cytosol. Allantoinase (EC 3.5.2.5), encoded by gva:HMPREF0424_0775.
- H2O + 2 H+ + Allantoate ⇌ Ureidoglycine + CO2 + NH3 in the cytosol. Allantoate deiminase (EC 3.5.3.9), encoded by gva:HMPREF0424_0773.
- dITP + H2O → dIMP + PPi + 2 H+ in the cytosol. 2'-Deoxyinosine-5'-triphosphate pyrophosphohydrolase (EC 3.6.1.-, 3.6.1.19), encoded by cst:CLOST_0588 or gva:HMPREF0424_0340.
- H2O + GTP → PPi + 2 H+ + GMP in the cytosol. GTP diphosphohydrolase (diphosphate-forming) (EC 3.6.1.19, 3.6.1.8), encoded by cst:CLOST_0588 or gva:HMPREF0424_0340.
- ITP + H2O → PPi + 2 H+ + IMP in the cytosol. Inosine 5'-triphosphate pyrophosphohydrolase (EC 3.6.1.-, 3.6.1.19, 3.6.1.8), encoded by cst:CLOST_0588 or gva:HMPREF0424_0340.
- XppppX + H2O → H+ + XMP + XTP in the cytosol. P1,P4-Bis(5'-nucleosyl)-tetraphosphate nucleotidohydrolase (EC 3.6.1.17), encoded by pas:Pars_2202.
- XTP + H2O → PPi + 2 H+ + XMP in the cytosol. XTP pyrophosphohydrolase (EC 3.6.1.-, 3.6.1.19, 3.6.1.66), encoded by cst:CLOST_0588 or gva:HMPREF0424_0340.
- GppppG + H2O → GTP + H+ + GMP in the cytosol. Bis(5'-Nucleosyl)-Tetraphosphatase (Asymmetrical) (EC 3.6.1.17), encoded by pas:Pars_2202.
- H2O + AMP ⇌ alpha-D-Ribose 5-phosphate + Adenine in the cytosol. Amp Phosphoribohydrolase (EC 3.2.2.4), encoded by xpo:XPG1_2741.
- Adenine + PRPP → AMP + PPi + H+ in the cytosol. ADENPRIBOSYLTRAN-RXN (EC 2.4.2.7, 2.4.2.8), encoded by gva:HMPREF0424_1133 or gva:HMPREF0424_0834 or syf:Synpcc7942_2454.
- Adenosine + H2O ⇌ Adenine + beta-D-Ribofuranose in the cytosol. N-Ribosyladenine Ribohydrolase (EC 3.2.2.1, 3.2.2.7), encoded by gva:HMPREF0424_0319 or gva:HMPREF0424_1044 or gva:HMPREF0424_0577.
- Inosine + H2O ⇌ HYXN + beta-D-Ribofuranose in the cytosol. Inosinase (EC 3.2.2.1, 3.2.2.2), encoded by gva:HMPREF0424_0319 or gva:HMPREF0424_1044 or gva:HMPREF0424_0577.
- HYXN + PRPP → PPi + H+ + IMP in the cytosol. Hypoxanthine Phosphoribosyltransferase (EC 2.4.2.8), encoded by gva:HMPREF0424_1133.
- Guanosine + H2O ⇌ Guanine + beta-D-Ribofuranose in the cytosol. Guanosine ribohydrolase (EC 3.2.2.1), encoded by gva:HMPREF0424_0319 or gva:HMPREF0424_1044 or gva:HMPREF0424_0577.
- Guanine + PRPP → GMP + PPi + H+ in the cytosol. Diphosphate 5-Phospho-Alpha-D-Ribosyltransferase (EC 2.4.2.22, 2.4.2.7, 2.4.2.8), encoded by gva:HMPREF0424_0364 or gva:HMPREF0424_1133 or gva:HMPREF0424_0834 or syf:Synpcc7942_2454.
- H2O + H+ + Guanine → NH3 + XAN in the cytosol. Guanine Deaminase (EC 3.5.4.3), encoded by rru:Rru_A0650.
- PRPP + XAN → XMP + PPi + H+ in the cytosol. Xmp:Pyrophosphate Phosphoribosyltransferase (EC 2.4.2.22, 2.4.2.8), encoded by gva:HMPREF0424_0364 or gva:HMPREF0424_1133.
- Xanthosine + H2O ⇌ D-Ribose + XAN in the cytosol. RXN0-363 (EC 3.2.2.1, 3.2.2.8), encoded by gva:HMPREF0424_0319 or gva:HMPREF0424_1044 or gva:HMPREF0424_0577.
- 5-Amino-4-imidazolecarboxyamide + PRPP → AICAR + PPi + H+ in the cytosol. 1-(5'-Phosphoribosyl)-5-Amino-4-Imidazolecarboxamide:Pyrophosphate Phosphoribosyltransferase (EC 2.4.2.7), encoded by gva:HMPREF0424_0834 or syf:Synpcc7942_2454.
- ATP + L-Aspartate + 5'-Phosphoribosyl-4-carboxy-5-aminoimidazole → ADP + Phosphate + 2 H+ + SAICAR in the cytosol. Phosphoribosylaminoimidazole-Succinocarboxamide Synthetase (EC 6.3.2.6), encoded by gva:HMPREF0424_1030.